bin31.mdl (vicru93/Community-scale-metabolic-modelling-in-AD): Transport
Organism: an organism or community that the file does not name
22 reactions and 16 genes.
The model file names no subsystems; reactions are grouped by the subsystem or pathway that their identifiers have in BiGG, VMH, KEGG or MetaCyc, so a group may be only a fragment of its pathway.

- H2O [cytosol] + ATP [cytosol] + Pb [cytosol] → ADP [cytosol] + Phosphate [cytosol] + H+ [cytosol] + Pb [extracellular space]. Lead (Pb+2) ABC transporter, encoded by bin31_SPAdes_re-assembly_contigs.fa_assembly.RAST.CDS.1710.
- PPi [cytosol] + H+ [cytosol] → PPi [extracellular space] + H+ [extracellular space]. phosphate ABC transporter permease protein, encoded by bin31_SPAdes_re-assembly_contigs.fa_assembly.RAST.CDS.858_mRNA and bin31_SPAdes_re-assembly_contigs.fa_assembly.RAST.CDS.858.
- H2O [cytosol] + ATP [cytosol] + Cd2+ [cytosol] → ADP [cytosol] + Phosphate [cytosol] + H+ [cytosol] + Cd2+ [extracellular space]. Cadmium-translocating P-type ATPase (EC 3.6.3.46, 3.6.3.3), encoded by bin31_SPAdes_re-assembly_contigs.fa_assembly.RAST.CDS.1710.
- H+ [extracellular space] + K+ [extracellular space] + Cd2+ [cytosol] ⇌ H+ [cytosol] + K+ [cytosol] + Cd2+ [extracellular space]. cadminum transport out via antiport, encoded by bin31_SPAdes_re-assembly_contigs.fa_assembly.RAST.CDS.459_mRNA and bin31_SPAdes_re-assembly_contigs.fa_assembly.RAST.CDS.459.
- L-Glutamate [extracellular space] + Na+ [extracellular space] ⇌ L-Glutamate [cytosol] + Na+ [cytosol]. Na+/glutamate symport, encoded by bin31_SPAdes_re-assembly_contigs.fa_assembly.RAST.CDS.643.
- H2O [cytosol] + ATP [cytosol] + Cu2+ [extracellular space] → ADP [cytosol] + Phosphate [cytosol] + Cu2+ [cytosol] + H+ [cytosol]. Copper transport via ABC system, encoded by bin31_SPAdes_re-assembly_contigs.fa_assembly.RAST.CDS.1710.
- H2O [cytosol] + ATP [cytosol] + hexanesulfonate [extracellular space] → ADP [cytosol] + Phosphate [cytosol] + H+ [cytosol] + hexanesulfonate [cytosol]. hexanesulfonate transport via ABC system, encoded by bin31_SPAdes_re-assembly_contigs.fa_assembly.RAST.CDS.1769.
- H+ [extracellular space] + Glucuronate [extracellular space] ⇌ H+ [cytosol] + Glucuronate [cytosol]. D-glucuronate transport via proton symport, reversible (EC 2.A.1.14.-), encoded by bin31_SPAdes_re-assembly_contigs.fa_assembly.RAST.CDS.1492_mRNA and bin31_SPAdes_re-assembly_contigs.fa_assembly.RAST.CDS.2024_mRNA and bin31_SPAdes_re-assembly_contigs.fa_assembly.RAST.CDS.2024 and bin31_SPAdes_re-assembly_contigs.fa_assembly.RAST.CDS.1492.
- H2O [cytosol] + ATP [cytosol] + L-Cysteate [extracellular space] → ADP [cytosol] + Phosphate [cytosol] + H+ [cytosol] + L-Cysteate [cytosol]. cysteate transport via ABC system, encoded by bin31_SPAdes_re-assembly_contigs.fa_assembly.RAST.CDS.1769.
- H2O [cytosol] + ATP [cytosol] + MOPS [extracellular space] → ADP [cytosol] + Phosphate [cytosol] + H+ [cytosol] + MOPS [cytosol]. MOPS transport via ABC system, encoded by bin31_SPAdes_re-assembly_contigs.fa_assembly.RAST.CDS.1769.
- H2O [cytosol] + ATP [cytosol] + Vitamin B12 [extracellular space] → ADP [cytosol] + Phosphate [cytosol] + H+ [cytosol] + Vitamin B12 [cytosol]. Vitamin ABC transport, encoded by bin31_SPAdes_re-assembly_contigs.fa_assembly.RAST.CDS.1302.
- Cl- [extracellular space] ⇌ Cl- [cytosol]. chloride (Cl-1) transport via diffusion (extracellular to periplasm), encoded by bin31_SPAdes_re-assembly_contigs.fa_assembly.RAST.CDS.471_mRNA and bin31_SPAdes_re-assembly_contigs.fa_assembly.RAST.CDS.471.
- H+ [extracellular space] + Tetrathionate [extracellular space] ⇌ H+ [cytosol] + Tetrathionate [cytosol]. Tetrathionate transport in via proton symport, no gene assigned.
- Formate [extracellular space] + H+ [extracellular space] ⇌ Formate [cytosol] + H+ [cytosol]. formate transport in via proton symport, no gene assigned.
- H+ [extracellular space] + D-Lactate [extracellular space] ⇌ H+ [cytosol] + D-Lactate [cytosol]. D-lactate transport via proton symport (periplasm), no gene assigned.
- CoA [extracellular space] → CoA [cytosol]. CoA transporter, no gene assigned.
- H+ [extracellular space] + Riboflavin [extracellular space] → H+ [cytosol] + Riboflavin [cytosol]. riboflavin transport in via proton symport, no gene assigned.
- H+ [extracellular space] + Citrate [extracellular space] + Mg [extracellular space] → H+ [cytosol] + Citrate [cytosol] + Mg [cytosol]. Citrate-Mg2+:H+ symporter, no gene assigned.
- H+ [extracellular space] + Folate [extracellular space] → H+ [cytosol] + Folate [cytosol]. folate transport via proton simport, no gene assigned.
- H+ [extracellular space] + GMP [extracellular space] → H+ [cytosol] + GMP [cytosol]. GMP transport via proton symport, no gene assigned.
- Zn2+ [cytosol] + H+ [extracellular space] + K+ [extracellular space] ⇌ Zn2+ [extracellular space] + H+ [cytosol] + K+ [cytosol]. ZN2t4, encoded by bin31_SPAdes_re-assembly_contigs.fa_assembly.RAST.CDS.459_mRNA and bin31_SPAdes_re-assembly_contigs.fa_assembly.RAST.CDS.459.
- Zn2+ [extracellular space] + H+ [extracellular space] → Zn2+ [cytosol] + H+ [cytosol]. Zn2+:proton symport, encoded by bin31_SPAdes_re-assembly_contigs.fa_assembly.RAST.CDS.1884 and bin31_SPAdes_re-assembly_contigs.fa_assembly.RAST.CDS.1884_mRNA.

Genes: bin31_SPAdes_re-assembly_contigs.fa_assembly.RAST.CDS.1710, bin31_SPAdes_re-assembly_contigs.fa_assembly.RAST.CDS.858_mRNA, bin31_SPAdes_re-assembly_contigs.fa_assembly.RAST.CDS.858, bin31_SPAdes_re-assembly_contigs.fa_assembly.RAST.CDS.643, bin31_SPAdes_re-assembly_contigs.fa_assembly.RAST.CDS.1769, bin31_SPAdes_re-assembly_contigs.fa_assembly.RAST.CDS.1492_mRNA, bin31_SPAdes_re-assembly_contigs.fa_assembly.RAST.CDS.2024_mRNA, bin31_SPAdes_re-assembly_contigs.fa_assembly.RAST.CDS.2024, bin31_SPAdes_re-assembly_contigs.fa_assembly.RAST.CDS.1492, bin31_SPAdes_re-assembly_contigs.fa_assembly.RAST.CDS.459_mRNA, bin31_SPAdes_re-assembly_contigs.fa_assembly.RAST.CDS.459, bin31_SPAdes_re-assembly_contigs.fa_assembly.RAST.CDS.1302, bin31_SPAdes_re-assembly_contigs.fa_assembly.RAST.CDS.471_mRNA, bin31_SPAdes_re-assembly_contigs.fa_assembly.RAST.CDS.471, bin31_SPAdes_re-assembly_contigs.fa_assembly.RAST.CDS.1884, bin31_SPAdes_re-assembly_contigs.fa_assembly.RAST.CDS.1884_mRNA